One subsystem of EMBL GEMs Anaerotignum propionicum DSM 1682 X2, a genome-scale metabolic model of Anaerotignum propionicum DSM 1682 X2: 4 reactions and 2 genes.
The model file names no subsystems; reactions are grouped by the subsystem or pathway that their identifiers have in BiGG, VMH, KEGG or MetaCyc, so a group may be only a fragment of its pathway.

1. Acetyl CoA C acyltransferase  decanoyl CoA, EC 2.3.1.16
   Acetyl-CoA + Decanoyl CoA ⇌ 3-Oxododecanoyl-CoA + CoA  (cytosol)

2. Acetyl CoA C acyltransferase  dodecanoyl CoA
   Acetyl-CoA + Dodecanoyl CoA n C120CoA ⇌ 3-Oxotetradecanoyl-CoA + CoA  (cytosol)

3. Acyl CoA dehydrogenase  decanoyl CoA, EC 1.1.1, 1.3.99.3
   NAD+ + Decanoyl CoA ⇌ Trans-Dec-2-enoyl-CoA + H+ + NADH  (cytosol)
   Genes: WP_066051471.1 or WP_066053060.1

4. Acyl CoA dehydrogenase  dodecanoyl CoA
   NAD+ + Dodecanoyl CoA n C120CoA ⇌ H+ + NADH + Trans Dodec 2 enoyl CoA  (cytosol)
   Genes: WP_066051471.1 or WP_066053060.1

Genes: WP_066051471.1, WP_066053060.1

Subsystem: Lipids